soybeangeorge (diCenzo-Lab/011_2023_Soybean_FBA): Pentose and glucuronate interconversions
Organism: an organism or community that the file does not name
3 reactions and 10 genes.
The model file names no subsystems; reactions are grouped by the subsystem or pathway that their identifiers have in BiGG, VMH, KEGG or MetaCyc, so a group may be only a fragment of its pathway.

- diphosphate + UDP-D-glucose => H+ + UTP c + glucose-1-phosphate in the cytosol. UTP:alpha-D-glucose-1-phosphate uridylyltransferase, encoded by GN7V-58655 or GN7V-61156.
- oxygen + L-gulono-1,4-lactone => H+ + hydrogen peroxide + L-ascorbate in the cytosol. L-gulonolactone oxidase, encoded by GN7V-64704 or GN7V-64722 or GN7V-64773 or GN7V-66143 or GN7V-66189 or GN7V-66587 or GN7V-66691 or GN7V-55559.
- NAD c + L-arabitol => H+ + NADH + aldehydo-L-arabinose in the cytosol. L-Arabitol:NAD+ 1-oxidoreductase, no gene assigned.